AGORA2 Escherichia coli NCCP15657: Fructose and mannose metabolism
Organism: Escherichia coli NCCP15657
32 reactions and 49 genes.

1. Alditol:NADP+ 1-oxidoreductase
   Glycitol + NADP+ <=> Aldose + H+ + NADPH  (cytosol)
   Genes: WP_001058807.1

2. Alditol:NAD+ 1-oxidoreductase
   Glycitol + NAD+ <=> Aldose + H+ + NADH  (cytosol)
   Genes: WP_001058807.1

3. alpha-D-Glucose:NADP+ 1-oxidoreductase
   NADP+ + D-glucitol <=> D-glucose + H+ + NADPH  (cytosol)
   Genes: WP_001058807.1

4. xylose isomerase, EC 5.3.1.5
   D-glucose <=> D-Fructose  (cytosol)
   Genes: (WP_001149592.1 or WAK_RS0109465) or (WAK_RS0124100 or WP_000790010.1)

5. Hexokinase (D-Fructose:ATP), EC 2.7.1.1, 2.7.1.4
   ATP + D-Fructose => ADP + D-Fructose 6-phosphate + H+  (cytosol)

6. ADP:D-fructose-6-phosphate 1-phosphotransferase
   ADP + D-Fructose 6-phosphate <=> AMP + D-Fructose 1,6-bisphosphate + H+  (cytosol)
   Genes: WAK_RS0107515 or WP_001300603.1 or WP_001442188.1

7. mannitol-1-phosphate 5-dehydrogenase, EC 1.1.1.17
   D-Mannitol 1-phosphate + NAD+ <=> D-Fructose 6-phosphate + H+ + NADH  (cytosol)
   Genes: (WP_071525581.1 or WP_000645424.1 or WAK_RS0106435 or WP_071524575.1) or (WP_000645424.1 or WAK_RS0106435 or WP_071525581.1 or WP_071524575.1)

8. Mannose-6-Phosphate Isomerase, EC 5.3.1.8
   D-Mannose 6-phosphate <=> D-Fructose 6-phosphate  (cytosol)
   Genes: WP_001170701.1 or WAK_RS0104020 or WAK_RS0124645

9. sorbitol-6-phosphate dehydrogenase, EC 1.1.1.140
   NAD+ + D-Sorbitol 6-phosphate <=> D-Fructose 6-phosphate + H+ + NADH  (cytosol)
   Genes: WAK_RS0112340 or WAK_RS0112340

10. Ketohexokinase, EC 2.7.1.3
   ATP + D-Fructose => ADP + D-Fructose 1-phosphate + H+  (cytosol)
   Genes: WAK_RS0124215

11. D-Fructose 1-Phosphate D-Glyceraldehyde-3-Phosphate-Lyase, EC 4.1.2.13
   D-Fructose 1-phosphate <=> Dihydroxyacetone phosphate + D-Glyceraldehyde  (cytosol)
   Genes: WAK_RS0113550

12. L-fuculose 1-phosphate aldolase, EC 4.1.2.17
   L-Fuculose 1-phosphate <=> Dihydroxyacetone phosphate + (S)-lactaldehyde  (cytosol)
   Genes: WAK_RS0112870 or WAK_RS0114610

13. Rhamnulose-1-phosphate aldolase, EC 4.1.2.19
   L-Rhamnulose 1-phosphate <=> Dihydroxyacetone phosphate + (S)-lactaldehyde  (cytosol)
   Genes: WP_001179764.1 or WAK_RS0115655

14. Triokinase, EC 2.7.1.28
   ATP + D-Glyceraldehyde => ADP + Glyceraldehyde 3-phosphate + H+  (cytosol)
   Genes: WAK_RS0119160 or WP_001299416.1 or WP_000706355.1

15. alpha-D-mannosyl-3-phosphoglycerate phosphohydrolase
   2-(alpha-D-Mannosyl)-3-phosphoglycerate + H2O <=> H+ + 2(alpha-D-Mannosyl)-D-glycerate + phosphate  (cytosol)
   Genes: WP_000213425.1

16. ATP:erythritol 4-phosphotransferase
   ATP + Erythritol <=> ADP + D-Erythritol 4-phosphate  (cytosol)
   Genes: WP_000136788.1 or WAK_RS0115780

17. Fructose-2, 6-Bisphosphate 2-Phosphatase, EC 3.1.3.46
   beta-D-fructofuranose 2,6-bisphosphate(4-) + H2O => D-Fructose 6-phosphate + phosphate  (cytosol)
   Genes: WAK_RS0119000

18. L-fucose isomerase, EC 5.3.1.25
   L-fucose <=> L-fuculose  (cytosol)
   Genes: WAK_RS0112880 or WP_000724153.1

19. L-fuculokinase, EC 2.7.1.51
   ATP + L-fuculose => ADP + L-Fuculose 1-phosphate + H+  (cytosol)
   Genes: WAK_RS0112885 or WP_000808388.1

20. Fucokinase, EC 2.7.1.52
   ATP + L-fucose => ADP + L-Fucose 1-phosphate + H+  (cytosol)
   Genes: WP_000091263.1 or WAK_RS0109895

21. Hexokinase (D-Mannose:ATP), EC 2.7.1.1, 2.7.1.7
   ATP + D-Mannose => ADP + H+ + D-Mannose 6-phosphate  (cytosol)

22. Phosphomannomutase, EC 5.4.2.8
   D-Mannose 1-phosphate <=> D-Mannose 6-phosphate  (cytosol)
   Genes: WAK_RS0104010

23. Mannose-1-Phosphate Guanylyltransferase (GDP), EC 2.7.7.22
   GDP + H+ + D-Mannose 1-phosphate => GDP-alpha-D-mannose(2-) + phosphate  (cytosol)
   Genes: WAK_RS0104020 or WAK_RS0104020

24. GDP-D-Mannose Dehydratase, EC 4.2.1.47
   GDP-alpha-D-mannose(2-) => GDP-4-dehydro-6-deoxy-alpha-D-mannose(2-) + H2O  (cytosol)
   Genes: WAK_RS0104040 or WP_000048190.1

25. GDP-L-Fucose Synthase, EC 1.1.1.271
   GDP-4-dehydro-6-deoxy-alpha-D-mannose(2-) + H+ + NADPH => GDP-L-fucose(2-) + NADP+  (cytosol)
   Genes: WAK_RS0104035

26. Alpha-galactosidase (EC 3.2.1.22)
   H2O + mannotriose (beta-1,4) <=> D-Galactose + Melibiose  (cytosol)
   Genes: WAK_RS0101725

27. mannitol 1 phosphatase
   H2O + D-Mannitol 1-phosphate => D-Mannitol + phosphate  (cytosol)
   Genes: WAK_RS0123520

28. L-rhamnose isomerase, EC 5.3.1.14
   L-Rhamnose <=> L-Rhamnulose  (cytosol)
   Genes: (WAK_RS0115660 or WP_001307492.1) or (WP_001307492.1 or WAK_RS0115660)

29. rhamnulokinase, EC 2.7.1.5
   ATP + L-Rhamnulose => ADP + H+ + L-Rhamnulose 1-phosphate  (cytosol)
   Genes: WP_000144052.1 or WAK_RS0115665

30. salicylaldehyde:NAD+ oxidoreductase
   H2O + NAD+ + Salicylaldehyde <=> 2 H+ + NADH + Salicylic acid, o-Hydroxybenzoic acid  (cytosol)
   Genes: WP_000799956.1 or WAK_RS0108765 or WP_001289165.1

31. L-sorbose 1-phosphate reductase, EC 1.1.1.-
   NADPH + L-Sorbose 1-phosphate <=> NADP+ + D-Sorbitol 6-phosphate  (cytosol)
   Genes: WP_000853221.1

32. Xylitol:NADP+ oxidoreductase, EC 1.1.1.179
   NADP+ + xylitol <=> H+ + NADPH + aldehydo-D-xylose  (cytosol)
   Genes: WP_001058807.1